One subsystem of AGORA2 Clostridium botulinum E3 str Alaska E43, a genome-scale metabolic model of Clostridium botulinum E3 str Alaska E43, version 2.01: 4 reactions and 4 genes.

- alpha,beta-Dihydroxyethyl-ThDP + formaldehyde ⇌ glycerone + H+ + Thiamine diphosphate in the cytosol. alpha,beta-Dihydroxyethyl-TPP:formaldehyde glycolaldehydetransferase, encoded by WP_012450153.1 or WP_012449996.1.
- formaldehyde + D-xylulose 5-phosphate(2-) ⇌ glycerone + Glyceraldehyde 3-phosphate in the cytosol. D-Xylulose-5-phosphate:formaldehyde glycolaldehydetransferase, encoded by WP_012450153.1 or WP_012449996.1.
- 5,10-Methylenetetrahydromethanopterin + NADP+ ⇌ 5,10-Methenyl-5,6,7,8-tetrahydromethanopterin + NADPH in the cytosol. 5,10-Methylenetetrahydromethanopterin: NADP+ Oxidoreductase, encoded by WP_012450277.1.
- H2O + 5,10-Methenyl-5,6,7,8-tetrahydromethanopterin ⇌ N(5)-formyl-5,6,7,8-tetrahydromethanopterin + H+ in the cytosol. 5,10-Methenyltetrahydromethanopterin 10-hydrolase (decyclizing) (EC 3.5.4.27), encoded by CLH_RS07945. MetaNetX MNXR5519.

Subsystem: Methane metabolism